Cardiolipin Biosynthesis CL(12:0/16:0/a-17:0/i-19:0) (SMP0265154)

Organism: Mus musculus
Category: Metabolite Pathway / Metabolic

Description:
Cardiolipin (CL) is an important component of the inner mitochondrial membrane where it constitutes about 20% of the total lipid composition. It is essential for the optimal function of numerous enzymes that are involved in mitochondrial energy metabolism (Wikipedia). Cardiolipin biosynthesis occurs mainly in the mitochondria, but there also exists an alternative synthesis route for CDP-diacylglycerol that takes place in the endoplasmic reticulum. This second route may supplement this pathway. All membrane-localized enzymes are coloured dark green in the image. First, dihydroxyacetone phosphate (or glycerone phosphate) from glycolysis is used by the cytosolic enzyme glycerol-3-phosphate dehydrogenase [NAD(+)] to synthesize sn-glycerol 3-phosphate. Second, the mitochondrial outer membrane enzyme glycerol-3-phosphate acyltransferase esterifies an acyl-group to the sn-1 position of sn-glycerol 3-phosphate to form 1-acyl-sn-glycerol 3-phosphate (lysophosphatidic acid or LPA). Third, the enzyme 1-acyl-sn-glycerol-3-phosphate acyltransferase converts LPA into phosphatidic acid (PA or 1,2-diacyl-sn-glycerol 3-phosphate) by esterifying an acyl-group to the sn-2 position of the glycerol backbone. PA is then transferred to the inner mitochondrial membrane to continue cardiolipin synthesis. Fourth, magnesium-dependent phosphatidate cytidylyltransferase catalyzes the conversion of PA into CDP-diacylglycerol. Fifth, CDP-diacylglycerol--glycerol-3-phosphate 3-phosphatidyltransferase synthesizes phosphatidylglycerophosphate (PGP). Sixth, phosphatidylglycerophosphatase and protein-tyrosine phosphatase dephosphorylates PGP to form phosphatidylglycerol (PG). Last, cardiolipin synthase catalyzes the synthesis of cardiolipin by transferring a phosphatidyl group from a second CDP-diacylglycerol to PG. It requires a divalent metal cation cofactor.

References:
PMID 3027100, PMID 3755721, PMID 3015943, PMID 1721057, PMID 16682971, PMID 16141072